# Integrated stress response (ISR) signaling pathway - Endosymbiont of Acanthamoeba sp. UWC8
KEGG pathway eaa04156
Organism: Endosymbiont of Acanthamoeba sp. UWC8 (Prokaryotes > Bacteria > Alphaproteobacteria > unclassified Holosporaceae)
The steps and any description are KEGG's general ones. This genome's genes are matched to them by orthology.
Class: Cellular Processes > Cell growth and death

Genes
* I862_05675: heat shock protein 90 [K04079]
* I862_t07675: tRNA-Met [K14230]
* I862_t07681: tRNA-Met [K14230]
* I862_t07699: tRNA-Met [K14230]
* dnaK (I862_07545): molecular chaperone DnaK [K04043]
* groEL (I862_04915): chaperonin GroEL [K04077; EC 5.6.1.7]
